dTDP-L-daunosamine biosynthesis in Roseburia hominis
Subsystem of Generated by homology with MetaCyc database (JunGeng/Microbiota-D3), a genome-scale metabolic model of Roseburia hominis. It holds 3 reactions and 3 genes.

- alpha-D-glucopyranose 1-phosphate + H+ + dTTP -> dTDP-alpha-D-glucose + diphosphate in the system. glucose-1-phosphate thymidylyltransferase;dTDP-glucose pyrophosphorylase (EC 2.7.7.24), encoded by WP_014080593.1.
- dTDP-alpha-D-glucose -> dTDP-4-dehydro-6-deoxy-alpha-D-glucopyranose + H2O in the system. dTDP-glucose 4,6-dehydratase;dTDP-D-glucose 4,6-dehydratase;dTDP-glucose-4,6-dehydratase (EC 4.2.1.46), encoded by WP_014080594.1.
- dTDP-4-dehydro-6-deoxy-alpha-D-glucopyranose -> dTDP-4-dehydro-beta-L-rhamnose in the system. dTDP-4-dehydro-6-deoxy-alpha-D-glucose 3,5-epimerase;dTDP-4-dehydrorhamnose 3,5-epimerase;dTDP-4-keto-6-deoxyglucose 3,5-epimerase;dTDP-4-dehydro-6-deoxy-glucose-3,5-epimerase;dTDP-alpha-L-rhamnose synthase (EC 5.1.3.13), encoded by WP_014080592.1.